gapfilled_model (danielriosgarza/state_of_the_art_gapfilling): beta-Alanine metabolism
Organism: an organism or community that the file does not name
3 reactions.
The model file names no subsystems; reactions are grouped by the subsystem or pathway that their identifiers have in BiGG, VMH, KEGG or MetaCyc, so a group may be only a fragment of its pathway.

1. L-Aspartate 1-carboxy-lyase, EC 4.1.1.11, 4.1.1.15
   L-Aspartate + H+ -> CO2 + beta-Alanine  (cytosol)

2. (R)-Pantoate:beta-alanine ligase (AMP-forming), EC 6.3.2.1
   ATP + beta-Alanine + Pantoate -> PPi + AMP + 2 H+ + PAN  (cytosol)

3. 3-Hydroxypropionyl-CoA hydro-lyase, EC 4.2.1.116, 4.2.1.17
   3-Hydroxypropanoyl-CoA <-> H2O + Acrylyl-CoA  (cytosol)